Degradation of aromatic compounds - Streptomyces solicathayae
KEGG pathway ssli01220
Organism: Streptomyces solicathayae (Prokaryotes > Bacteria > Actinomycetota > Streptomyces)
The steps and any description are KEGG's general ones. This genome's genes are matched to them by orthology.
Only part of this genome's gene assignments is listed here.
Class: Pathway map

## Reactions
4-Hydroxy-2-oxopentanoate => Pyruvate + Acetaldehyde. Acetaldehyde + Pyruvate <=> 4-Hydroxy-2-oxopentanoate (R00750, EC 4.1.3.39). Catalysed by 4-hydroxy 2-oxovalerate aldolase: dmpG (R2D22_27785).
